# Carbon metabolism - Vanessa cardui (painted lady)
KEGG pathway vcd01200
Organism: Vanessa cardui (painted lady) (Eukaryotes > Animals > Insects > Lepidoptera)
Derived from the reference map by orthology, which does not show that the pathway is active here.
Class: Pathway map

Carbon metabolism is the most basic aspect of life. This map presents an overall view of central carbon metabolism, where the number of carbons is shown for each compound denoted by a circle, excluding a cofactor (CoA, CoM, THF, or THMPT) that is replaced by an asterisk. The map contains carbon utilization pathways of glycolysis (map00010), pentose phosphate pathway (map00030), and citrate cycle (map00020), and six known carbon fixation pathways (map00710 and map00720) as well as some pathways of methane metabolism (map00680). The six carbon fixation pathways are: (1) reductive pentose phosphate cycle (Calvin cycle) in plants and cyanobacteria that perform oxygenic photosynthesis, (2) reductive citrate cycle in photosynthetic green sulfur bacteria and some chemolithoautotrophs, (3) 3-hydroxypropionate bi-cycle in photosynthetic green nonsulfur bacteria, two variants of 4-hydroxybutyrate pathways in Crenarchaeota called (4) hydroxypropionate-hydroxybutyrate cycle and (5) dicarboxylate-hydroxybutyrate cycle, and (6) reductive acetyl-CoA pathway in methanogenic bacteria.

[Pentose phosphate pathway (Pentose phosphate cycle) (module M00004, complete in this genome)]
1) beta-D-Glucose 6-phosphate => D-Glucono-1,5-lactone 6-phosphate. beta-D-Glucose 6-phosphate + NADP+ <=> D-Glucono-1,5-lactone 6-phosphate + NADPH + H+ (R02736, EC 1.1.1.363, 1.1.1.49). Catalysed by glucose-6-phosphate 1-dehydrogenase: Zw (124530834). Alternatively: beta-D-Glucose 6-phosphate + NAD+ <=> D-Glucono-1,5-lactone 6-phosphate + NADH + H+ (R10907, EC 1.1.1.363). Catalysed by glucose-6-phosphate 1-dehydrogenase: Zw.
2) D-Glucono-1,5-lactone 6-phosphate => 6-Phospho-D-gluconate. D-Glucono-1,5-lactone 6-phosphate + H2O <=> 6-Phospho-D-gluconate (R02035, EC 3.1.1.31). Catalysed by 6-phosphogluconolactonase: 6pgl (124539286).
3) 6-Phospho-D-gluconate => D-Ribulose 5-phosphate. 6-Phospho-D-gluconate + NADP+ <=> D-Ribulose 5-phosphate + CO2 + NADPH + H+ (R01528, EC 1.1.1.44). Catalysed by 6-phosphogluconate dehydrogenase: Pgd (124542971). Alternatively: 6-Phospho-D-gluconate + NAD+ <=> D-Ribulose 5-phosphate + CO2 + NADH + H+ (R10221, EC 1.1.1.343). Catalysed by 6-phosphogluconate dehydrogenase: Pgd.
4) D-Ribulose 5-phosphate <=> D-Xylulose 5-phosphate (R01529, EC 5.1.3.1). Catalysed by ribulose-phosphate 3-epimerase: Rpe (124532372).
5) From the product of step 3: D-Ribulose 5-phosphate <=> D-Ribose 5-phosphate. D-Ribose 5-phosphate <=> D-Ribulose 5-phosphate (R01056, EC 5.3.1.6). Catalysed by ribose 5-phosphate isomerase A: Rpi (124544406).
6) D-Ribose 5-phosphate + D-Xylulose 5-phosphate <=> Sedoheptulose 7-phosphate + D-Glyceraldehyde 3-phosphate. Sedoheptulose 7-phosphate + D-Glyceraldehyde 3-phosphate <=> D-Ribose 5-phosphate + D-Xylulose 5-phosphate (R01641, EC 2.2.1.1). Catalysed by transketolase: 124538819.
7) Sedoheptulose 7-phosphate + D-Glyceraldehyde 3-phosphate <=> D-Erythrose 4-phosphate + D-Fructose 6-phosphate (R08575, EC 2.2.1.2). Catalysed by transaldolase: Taldo (124544231).
8) D-Erythrose 4-phosphate + D-Xylulose 5-phosphate <=> D-Fructose 6-phosphate + D-Glyceraldehyde 3-phosphate. D-Fructose 6-phosphate + D-Glyceraldehyde 3-phosphate <=> D-Erythrose 4-phosphate + D-Xylulose 5-phosphate (R01067, EC 2.2.1.1). Catalysed by transketolase: 124538819.
9) D-Fructose 6-phosphate <=> alpha-D-Glucose 6-phosphate. alpha-D-Glucose 6-phosphate <=> D-Fructose 6-phosphate (R13199, EC 5.3.1.9). Catalysed by glucose-6-phosphate isomerase: Pgi (124539973).
10) alpha-D-Glucose 6-phosphate <=> beta-D-Glucose 6-phosphate (R02739, EC 5.3.1.9). Catalysed by glucose-6-phosphate isomerase: Pgi.

[Glycolysis (Embden-Meyerhof pathway), glucose => pyruvate (module M00001, complete in this genome)]
1) alpha-D-Glucose => alpha-D-Glucose 6-phosphate. ATP + alpha-D-Glucose <=> ADP + alpha-D-Glucose 6-phosphate (R01786, EC 2.7.1.1). Catalysed by hexokinase: LOC124540415 (124540415), Hex-A (124543824). Alternatively: alpha-D-Glucose + ADP <=> alpha-D-Glucose 6-phosphate + AMP (R09085, EC 2.7.1.147). Catalysed by ADP-dependent glucokinase: 124535621.
2) alpha-D-Glucose 6-phosphate <=> D-Fructose 6-phosphate. Reaction R13199 (Pgi), as in step 9 of module M00004.
3) D-Fructose 6-phosphate => D-Fructose 1,6-bisphosphate. ATP + D-Fructose 6-phosphate <=> ADP + D-Fructose 1,6-bisphosphate (R00756, EC 2.7.1.11). Catalysed by 6-phosphofructokinase 1: Pfk (124530409).
4) D-Fructose 1,6-bisphosphate <=> Glycerone phosphate + D-Glyceraldehyde 3-phosphate (R01068, EC 4.1.2.13). Catalysed by fructose-bisphosphate aldolase, class I: Ald1 (124532769), LOC124533155 (124533155).
5) Glycerone phosphate <=> D-Glyceraldehyde 3-phosphate. D-Glyceraldehyde 3-phosphate <=> Glycerone phosphate (R01015, EC 5.3.1.1). Catalysed by triosephosphate isomerase (TIM): Tpi (124542913).
6) D-Glyceraldehyde 3-phosphate <=> 3-Phospho-D-glyceroyl phosphate. D-Glyceraldehyde 3-phosphate + Orthophosphate + NAD+ <=> 3-Phospho-D-glyceroyl phosphate + NADH + H+ (R01061, EC 1.2.1.12). Catalysed by glyceraldehyde 3-phosphate dehydrogenase (phosphorylating): 124536744.
7) 3-Phospho-D-glyceroyl phosphate <=> 3-Phospho-D-glycerate. ATP + 3-Phospho-D-glycerate <=> ADP + 3-Phospho-D-glyceroyl phosphate (R01512, EC 2.7.2.3). Catalysed by phosphoglycerate kinase: Pgk (124538918).
8) 3-Phospho-D-glycerate <=> 2-Phospho-D-glycerate. 2-Phospho-D-glycerate <=> 3-Phospho-D-glycerate (R01518, EC 5.4.2.11). Catalysed by 2,3-bisphosphoglycerate-dependent phosphoglycerate mutase: Pglym (124532703).
9) 2-Phospho-D-glycerate <=> Phosphoenolpyruvate. 2-Phospho-D-glycerate <=> Phosphoenolpyruvate + H2O (R00658, EC 4.2.1.11). Catalysed by enolase 1/2/3: Eno (124533993), 124542866.
10) Phosphoenolpyruvate => Pyruvate. ATP + Pyruvate <=> ADP + Phosphoenolpyruvate (R00200, EC 2.7.1.40). Catalysed by pyruvate kinase: LOC124531359 (124531359), LOC124532268 (124532268), LOC124532461 (124532461), LOC124532617 (124532617).

[Citrate cycle (TCA cycle, Krebs cycle) (module M00009, complete in this genome)]
1) Acetyl-CoA + Oxaloacetate <=> Citrate. Citrate + CoA <=> Acetyl-CoA + H2O + Oxaloacetate (R00351, EC 2.3.3.1). Catalysed by citrate synthase: kdn (124542904).
2) Citrate => Isocitrate. Citrate <=> cis-Aconitate + H2O (R01325, EC 4.2.1.3). Catalysed by aconitate hydratase: mAcon1 (124529652), LOC124542179 (124542179). Then: Isocitrate <=> cis-Aconitate + H2O (R01900, EC 4.2.1.3). Catalysed by aconitate hydratase: mAcon1, LOC124542179. Alternatively: Citrate <=> Isocitrate (R01324, EC 4.2.1.3). Catalysed by aconitate hydratase: mAcon1, LOC124542179.
3) Isocitrate => 2-Oxoglutarate. Isocitrate + NADP+ <=> Oxalosuccinate + NADPH + H+ (R01899, EC 1.1.1.42). Catalysed by isocitrate dehydrogenase: Idh (124533583), 124537665. Then: Oxalosuccinate <=> 2-Oxoglutarate + CO2 (R00268, EC 1.1.1.42). Catalysed by isocitrate dehydrogenase: Idh, 124537665. Alternatively: Isocitrate + NADP+ <=> 2-Oxoglutarate + CO2 + NADPH + H+ (R00267, EC 1.1.1.42). Catalysed by isocitrate dehydrogenase: Idh, 124537665. Alternatively: Isocitrate + NAD+ <=> 2-Oxoglutarate + CO2 + NADH + H+ (R00709, EC 1.1.1.41). Catalysed by isocitrate dehydrogenase (NAD+): Idh3a (124534593), Idh3b (124539726), Idh3g (124541974).
4) 2-Oxoglutarate + Enzyme N6-(lipoyl)lysine => [Dihydrolipoyllysine-residue succinyltransferase] S-succinyldihydrolipoyllysine. 2-Oxoglutarate + Thiamin diphosphate <=> 3-Carboxy-1-hydroxypropyl-ThPP + CO2 (R00621, EC 1.2.4.2). Catalysed by 2-oxoglutarate dehydrogenase E1 component: Nc73EF (124530285), LOC124532621 (124532621). Then: 3-Carboxy-1-hydroxypropyl-ThPP + Enzyme N6-(lipoyl)lysine <=> [Dihydrolipoyllysine-residue succinyltransferase] S-succinyldihydrolipoyllysine + Thiamin diphosphate (R03316, EC 1.2.4.2). Catalysed by 2-oxoglutarate dehydrogenase E1 component: Nc73EF, LOC124532621. Alternatively: 2-Oxoglutarate + Enzyme N6-(lipoyl)lysine <=> [Dihydrolipoyllysine-residue succinyltransferase] S-succinyldihydrolipoyllysine + CO2 (R01700, EC 1.2.4.2). Catalysed by 2-oxoglutarate dehydrogenase E1 component: Nc73EF, LOC124532621.
5) [Dihydrolipoyllysine-residue succinyltransferase] S-succinyldihydrolipoyllysine => Succinyl-CoA + Enzyme N6-(dihydrolipoyl)lysine. Succinyl-CoA + Enzyme N6-(dihydrolipoyl)lysine <=> CoA + [Dihydrolipoyllysine-residue succinyltransferase] S-succinyldihydrolipoyllysine (R02570, EC 2.3.1.61). Catalysed by 2-oxoglutarate dehydrogenase E2 component (dihydrolipoamide succinyltransferase): 124538559, 124541452.
6) Enzyme N6-(dihydrolipoyl)lysine => Enzyme N6-(lipoyl)lysine. Enzyme N6-(dihydrolipoyl)lysine + NAD+ <=> Enzyme N6-(lipoyl)lysine + NADH + H+ (R07618, EC 1.8.1.4). Catalysed by dihydrolipoyl dehydrogenase: DLDH (124530163).
7) Succinyl-CoA <=> Succinate. GTP + Succinate + CoA <=> GDP + Orthophosphate + Succinyl-CoA (R00432, EC 6.2.1.4). Catalysed by succinyl-CoA synthetase alpha subunit: LOC124538729 (124538729); succinyl-CoA synthetase beta subunit: ScsbetaG (124538851), ScsbetaA (124542492). Alternatively: ITP + Succinate + CoA <=> IDP + Orthophosphate + Succinyl-CoA (R00727, EC 6.2.1.4). Catalysed by succinyl-CoA synthetase alpha subunit: LOC124538729; succinyl-CoA synthetase beta subunit: ScsbetaG, ScsbetaA.
8) Succinate <=> Fumarate. Quinone + Succinate <=> Hydroquinone + Fumarate (R02164, EC 1.3.5.1). Catalysed by succinate dehydrogenase (ubiquinone) flavoprotein subunit: SdhA (124536720), 124542840; succinate dehydrogenase (ubiquinone) iron-sulfur subunit: 124539697, 124542834; succinate dehydrogenase (ubiquinone) cytochrome b560 subunit: LOC124542844 (124542844), LOC124543405 (124543405); succinate dehydrogenase (ubiquinone) membrane anchor subunit: 124534298, SdhD (124538502).
9) Fumarate <=> (S)-Malate. (S)-Malate <=> Fumarate + H2O (R01082, EC 4.2.1.2). Catalysed by fumarate hydratase, class II: LOC124535592 (124535592).
10) (S)-Malate <=> Oxaloacetate. (S)-Malate + NAD+ <=> Oxaloacetate + NADH + H+ (R00342, EC 1.1.1.37). Catalysed by malate dehydrogenase: Mdh1 (124531884); malate dehydrogenase: LOC124532167 (124532167), Mdh2 (124532768), LOC124534363 (124534363), LOC124536980 (124536980), LOC124544336 (124544336), LOC124544483 (124544483).

[Malonate semialdehyde pathway, propanoyl-CoA => acetyl-CoA (module M00013, complete in this genome)]
1) Propanoyl-CoA => Propenoyl-CoA. Electron-transferring flavoprotein + Propanoyl-CoA <=> Reduced electron-transferring flavoprotein + Propenoyl-CoA (R04432, EC 1.3.8.1). Catalysed by butyryl-CoA dehydrogenase: Arc42 (124532885). Alternatively: Propanoyl-CoA + Oxygen <=> Propenoyl-CoA + Hydrogen peroxide (R12356, EC 1.3.3.6). Catalysed by acyl-CoA oxidase: LOC124530385 (124530385), LOC124530821 (124530821), LOC124532860 (124532860), LOC124532895 (124532895), LOC124533540 (124533540), Acox3 (124533698), LOC124533827 (124533827).
2) Propenoyl-CoA => 3-Hydroxypropionyl-CoA. 3-Hydroxypropionyl-CoA <=> Propenoyl-CoA + H2O (R03045, EC 4.2.1.17). Catalysed by enoyl-CoA hydratase: Echs1 (124529892).
3) 3-Hydroxypropionyl-CoA => 3-Hydroxypropanoate. 3-Hydroxypropanoate + CoA <=> 3-Hydroxypropionyl-CoA + H2O (R03158, EC 3.1.2.4). Catalysed by 3-hydroxyisobutyryl-CoA hydrolase: Hibch (124532404).
4) 3-Hydroxypropanoate => 3-Oxopropanoate. 3-Hydroxypropanoate + NAD+ <=> 3-Oxopropanoate + NADH + H+ (R01608, EC 1.1.1.59). Catalysed by 3-hydroxyisobutyrate/3-hydroxypropionate dehydrogenase: hibadh (124529871).
5) 3-Oxopropanoate => Acetyl-CoA. 3-Oxopropanoate + CoA + NAD+ <=> Acetyl-CoA + CO2 + NADH + H+ (R00705, EC 1.2.1.18, 1.2.1.27). Catalysed by malonate-semialdehyde dehydrogenase (acetylating) / methylmalonate-semialdehyde dehydrogenase: 124535696. Alternatively: 3-Oxopropanoate + CoA + NADP+ <=> Acetyl-CoA + CO2 + NADPH + H+ (R00706, EC 1.2.1.18). Catalysed by malonate-semialdehyde dehydrogenase (acetylating) / methylmalonate-semialdehyde dehydrogenase: 124535696.

[Glycine cleavage system (module M00621, complete in this genome)]
1) Glycine + Lipoylprotein <=> [Protein]-S8-aminomethyldihydrolipoyllysine + CO2 (R03425, EC 1.4.4.2). Catalysed by glycine cleavage system P protein (glycine dehydrogenase): 124530325.
2) [Protein]-S8-aminomethyldihydrolipoyllysine + Tetrahydrofolate <=> Dihydrolipoylprotein + 5,10-Methylenetetrahydrofolate + Ammonia (R04125, EC 2.1.2.10). Catalysed by glycine cleavage system T protein (aminomethyltransferase): LOC124539007 (124539007).
3) Dihydrolipoylprotein => Lipoylprotein. Dihydrolipoylprotein + NAD+ <=> Lipoylprotein + NADH + H+ (R03815, EC 1.8.1.4). Catalysed by dihydrolipoyl dehydrogenase: DLDH.
4) From the substrate of step 2: Glycine + Tetrahydrofolate => Ammonia + 5,10-Methylenetetrahydrofolate. Glycine + Tetrahydrofolate + NAD+ <=> 5,10-Methylenetetrahydrofolate + Ammonia + CO2 + NADH + H+ (R01221, EC 1.4.1.27). Catalysed by glycine cleavage system P protein (glycine dehydrogenase): 124530325; dihydrolipoyl dehydrogenase: DLDH; glycine cleavage system T protein (aminomethyltransferase): LOC124539007; glycine cleavage system H protein: 124536549, 124543100.

[Serine biosynthesis, glycerate-3P => serine (module M00020, complete in this genome)]
1) 3-Phospho-D-glycerate => 3-Phosphonooxypyruvate. 3-Phospho-D-glycerate + NAD+ <=> 3-Phosphonooxypyruvate + NADH + H+ (R01513, EC 1.1.1.95). Catalysed by D-3-phosphoglycerate dehydrogenase / 2-oxoglutarate reductase: 124543245.
2) 3-Phosphonooxypyruvate => O-Phospho-L-serine. O-Phospho-L-serine + 2-Oxoglutarate <=> 3-Phosphonooxypyruvate + L-Glutamate (R04173, EC 2.6.1.52). Catalysed by phosphoserine aminotransferase: Psat1 (124532521).
3) O-Phospho-L-serine => L-Serine. O-Phospho-L-serine + H2O <=> L-Serine + Orthophosphate (R00582, EC 3.1.3.3). Catalysed by phosphoserine phosphatase: aay (124534107).

[Reductive pentose phosphate cycle (Calvin cycle) (module M00165, partly present)]
1) CO2 + D-Ribulose 1,5-bisphosphate => 3-Phospho-D-glycerate. Reaction R00024. No gene is listed for this step.
2) 3-Phospho-D-glycerate <=> 3-Phospho-D-glyceroyl phosphate. Reaction R01512 (Pgk), as in step 7 of module M00001.
3) 3-Phospho-D-glyceroyl phosphate <=> D-Glyceraldehyde 3-phosphate. Reaction R01061 (124536744), as in step 6 of module M00001.
4) D-Glyceraldehyde 3-phosphate <=> Glycerone phosphate. Reaction R01015 (Tpi), as in step 5 of module M00001.
5) D-Glyceraldehyde 3-phosphate + Glycerone phosphate <=> D-Fructose 1,6-bisphosphate. Reaction R01068 (Ald1, LOC124533155), as in step 4 of module M00001.
6) D-Fructose 1,6-bisphosphate => D-Fructose 6-phosphate. D-Fructose 1,6-bisphosphate + H2O <=> D-Fructose 6-phosphate + Orthophosphate (R00762, EC 3.1.3.11). Catalysed by fructose-1,6-bisphosphatase I: fbp (124534787).
7) D-Fructose 6-phosphate + D-Glyceraldehyde 3-phosphate <=> D-Erythrose 4-phosphate + D-Xylulose 5-phosphate. Reaction R01067 (124538819), as in step 8 of module M00004.
8) D-Erythrose 4-phosphate + Glycerone phosphate => Sedoheptulose 1,7-bisphosphate. Sedoheptulose 1,7-bisphosphate <=> Glycerone phosphate + D-Erythrose 4-phosphate (R01829, EC 4.1.2.13). Catalysed by fructose-bisphosphate aldolase, class I: Ald1, LOC124533155.
9) From the product of step 7: D-Erythrose 4-phosphate + D-Fructose 6-phosphate <=> Sedoheptulose 7-phosphate + D-Glyceraldehyde 3-phosphate. Reaction R08575 (Taldo), as in step 7 of module M00004.
10) From the product of step 8: Sedoheptulose 1,7-bisphosphate => Sedoheptulose 7-phosphate. Reaction R01845. No gene is listed for this step.
11) Sedoheptulose 7-phosphate + D-Glyceraldehyde 3-phosphate <=> D-Ribose 5-phosphate + D-Xylulose 5-phosphate. Reaction R01641 (124538819), as in step 6 of module M00004.
12) D-Ribose 5-phosphate <=> D-Ribulose 5-phosphate. Reaction R01056 (Rpi), as in step 5 of module M00004.
13) From the product of step 11: D-Xylulose 5-phosphate <=> D-Ribulose 5-phosphate. Reaction R01529 (Rpe), as in step 4 of module M00004.
14) D-Ribulose 5-phosphate => D-Ribulose 1,5-bisphosphate. Reaction R01523. No gene is listed for this step.

[Photorespiration (module M00532, partly present)]
1) D-Ribulose 1,5-bisphosphate => 2-Phosphoglycolate + 3-Phospho-D-glycerate. Reaction R03140. No gene is listed for this step.
2) 2-Phosphoglycolate => Glycolate. 2-Phosphoglycolate + H2O <=> Glycolate + Orthophosphate (R01334, EC 3.1.3.18). Catalysed by phosphoglycolate phosphatase: 124536308.
3) Glycolate + Oxygen <=> Glyoxylate + Hydrogen peroxide (R00475, EC 1.1.3.15). Catalysed by (S)-2-hydroxy-acid oxidase: Hao (124541756).
4) Hydrogen peroxide => Oxygen. 2 Hydrogen peroxide <=> Oxygen + 2 H2O (R00009, EC 1.11.1.6). Catalysed by catalase: LOC124530425 (124530425), Cat (124542946), LOC124543665 (124543665), 124543880, LOC124543961 (124543961).
5) From the product of step 3: Glyoxylate + L-Glutamate => 2-Oxoglutarate + Glycine. Glycine + 2-Oxoglutarate <=> Glyoxylate + L-Glutamate (R00372, EC 2.6.1.44). Catalysed by alanine-glyoxylate transaminase / (R)-3-amino-2-methylpropionate-pyruvate transaminase: 124536121; alanine-glyoxylate transaminase / serine-glyoxylate transaminase / serine-pyruvate transaminase: Agxt (124534397).
  Alternative to step 5: Glyoxylate => Glycine. L-Alanine + Glyoxylate <=> Pyruvate + Glycine (R00369, EC 2.6.1.44). Catalysed by alanine-glyoxylate transaminase / (R)-3-amino-2-methylpropionate-pyruvate transaminase: 124536121; alanine-glyoxylate transaminase / serine-glyoxylate transaminase / serine-pyruvate transaminase: Agxt.
6) Glycine => L-Serine. 5,10-Methylenetetrahydrofolate + Glycine + H2O <=> Tetrahydrofolate + L-Serine (R00945, EC 2.1.2.1). Catalysed by glycine hydroxymethyltransferase: Shmt (124529738).
7) L-Serine + Glyoxylate <=> Hydroxypyruvate + Glycine (R00588, EC 2.6.1.45). Catalysed by alanine-glyoxylate transaminase / serine-glyoxylate transaminase / serine-pyruvate transaminase: Agxt.
8) Hydroxypyruvate => D-Glycerate. Reaction R01388 or R01392. No gene is listed for this step.
9) D-Glycerate => 3-Phospho-D-glycerate. Reaction R01514. No gene is listed for this step.
10) From the product of step 7: Glycine => Ammonia. Reaction R01221 (124530325, DLDH, LOC124539007, 124536549, 124543100), as in step 4 of module M00621.

[Further reactions]
  Crotonoyl-CoA <=> (S)-3-Hydroxybutanoyl-CoA. (S)-3-Hydroxybutanoyl-CoA <=> Crotonoyl-CoA + H2O (R03026, EC 4.2.1.17). Catalysed by enoyl-CoA hydratase: Echs1.
  Acetoacetyl-CoA <=> Acetyl-CoA. 2 Acetyl-CoA <=> CoA + Acetoacetyl-CoA (R00238, EC 2.3.1.9). Catalysed by acetyl-CoA C-acetyltransferase: Acat1 (124543752).
  Pyruvate => Oxaloacetate. ATP + Pyruvate + HCO3- <=> ADP + Orthophosphate + Oxaloacetate (R00344, EC 6.4.1.1). Catalysed by pyruvate carboxylase: PCB (124535507).
  D-Glycerate => 2-Phospho-D-glycerate. D-Glycerate + ATP <=> 2-Phospho-D-glycerate + ADP (R08572, EC 2.7.1.165). Catalysed by glycerate 2-kinase: 124539800.
  Oxaloacetate <=> L-Aspartate. L-Aspartate + 2-Oxoglutarate <=> Oxaloacetate + L-Glutamate (R00355, EC 2.6.1.1). Catalysed by aspartate aminotransferase, cytoplasmic: Got1 (124537988); aspartate aminotransferase, mitochondrial: Got2 (124530987).
  Pyruvate <=> L-Alanine. L-Alanine + 2-Oxoglutarate <=> Pyruvate + L-Glutamate (R00258, EC 2.6.1.2). Catalysed by alanine transaminase: 124536286, 124536519.
  Acetate => Acetyl-CoA. ATP + Acetate + CoA <=> AMP + Diphosphate + Acetyl-CoA (R00235, EC 6.2.1.1). Catalysed by acetyl-CoA synthetase: AcCoAS (124543099).
  (S)-Malate <=> Pyruvate + CO2. (S)-Malate + NADP+ <=> Pyruvate + CO2 + NADPH + H+ (R00216, EC 1.1.1.40). Catalysed by malate dehydrogenase (oxaloacetate-decarboxylating)(NADP+): 124535085, 124535086, 124535099.
  O-Acetyl-L-serine + Hydrogen sulfide => L-Cysteine. O-Acetyl-L-serine + Hydrogen sulfide <=> L-Cysteine + Acetate (R00897, EC 2.5.1.47). Catalysed by cysteine synthase: 124536423.
  D-Ribose 5-phosphate <=> 5-Phospho-alpha-D-ribose 1-diphosphate. ATP + D-Ribose 5-phosphate <=> AMP + 5-Phospho-alpha-D-ribose 1-diphosphate (R01049, EC 2.7.6.1). Catalysed by ribose-phosphate pyrophosphokinase: Prps (124534703), 124534894.
  2-Oxoglutarate <=> L-Glutamate. L-Glutamate + NADP+ + H2O <=> 2-Oxoglutarate + Ammonia + NADPH + H+ (R00248, EC 1.4.1.3). Catalysed by glutamate dehydrogenase (NAD(P)+): Gdh (124535094).
  Pyruvate => Acetyl-CoA. Pyruvate + CoA + NAD+ <=> Acetyl-CoA + CO2 + NADH + H+ (R00209, EC 1.2.1.104). Catalysed by pyruvate dehydrogenase E1 component subunit alpha: L(b002) (124537847); pyruvate dehydrogenase E1 component subunit beta: Pdhb (124535268); dihydrolipoyl dehydrogenase: DLDH; pyruvate dehydrogenase E2 component (dihydrolipoyllysine-residue acetyltransferase): muc (124536761).
  Butanoyl-CoA => Crotonoyl-CoA. Butanoyl-CoA + FAD <=> FADH2 + Crotonoyl-CoA (R01175, EC 1.3.3.6, 1.3.8.1). Catalysed by acyl-CoA oxidase: LOC124530385, LOC124530821, LOC124532860, LOC124532895, LOC124533540, Acox3, LOC124533827; butyryl-CoA dehydrogenase: Arc42.
  2-Oxoglutarate => Succinyl-CoA. 2-Oxoglutarate + CoA + NAD+ <=> Succinyl-CoA + CO2 + NADH + H+ (R08549, EC 1.2.1.105). Catalysed by 2-oxoglutarate dehydrogenase E1 component: Nc73EF, LOC124532621; dihydrolipoyl dehydrogenase: DLDH; 2-oxoglutarate dehydrogenase E2 component (dihydrolipoamide succinyltransferase): 124538559, 124541452.
  alpha-D-Glucose 6-phosphate <=> beta-D-Fructose 6-phosphate (R02740, EC 5.3.1.9). Catalysed by glucose-6-phosphate isomerase: Pgi.
  L-Serine => Ammonia + Pyruvate. L-Serine <=> Pyruvate + Ammonia (R00220, EC 4.3.1.19). Catalysed by threonine dehydratase: LOC124538234 (124538234), LOC124538522 (124538522), LOC124538524 (124538524), LOC124538571 (124538571).
  Formaldehyde => Formate. S-Formylglutathione + H2O <=> Formate + Glutathione (R00527, EC 3.1.2.12). Catalysed by S-formylglutathione hydrolase: 124538007.
  Formaldehyde => Formate. S-(Hydroxymethyl)glutathione + NAD+ <=> S-Formylglutathione + NADH + H+ (R06983, EC 1.1.1.284). Catalysed by S-(hydroxymethyl)glutathione dehydrogenase / alcohol dehydrogenase: Fdh (124536547).
  D-Glucono-1,5-lactone => D-Gluconic acid. D-Glucono-1,5-lactone + H2O <=> D-Gluconic acid (R01519, EC 3.1.1.17). Catalysed by gluconolactonase: LOC124538755 (124538755), LOC124538836 (124538836).

[Modules complete in this genome]
  Serine biosynthesis, glycerate-3P => serine (M00020)
  Citrate cycle, first carbon oxidation, oxaloacetate => 2-oxoglutarate (M00010)
  Citrate cycle, second carbon oxidation, 2-oxoglutarate => oxaloacetate (M00011)
  Glycolysis, core module involving three-carbon compounds (M00002)
  Pentose phosphate pathway (Pentose phosphate cycle) (M00004)
  PRPP biosynthesis, ribose-5P => PRPP (M00005)
  Pentose phosphate pathway, oxidative phase, glucose-6P => ribulose-5P (M00006)
  Glycolysis (Embden-Meyerhof pathway), glucose => pyruvate (M00001)
  Pentose phosphate pathway, non-oxidative phase, fructose-6P => ribose-5P (M00007)
  Citrate cycle (TCA cycle, Krebs cycle) (M00009)
  Malonate semialdehyde pathway, propanoyl-CoA => acetyl-CoA (M00013)
  Glycine cleavage system (M00621)
  Pyruvate oxidation, pyruvate => acetyl-CoA (M00307)
